A KEGG organism pathway
Organism: Geobacillus sp. Y4.1MC1 (Prokaryotes > Bacteria > Bacilli > Geobacillus)
Genes are placed on KEGG's reference pathway by orthology. The organism may not use every step.
Only part of this genome's gene assignments is listed here.

Genes:
  GY4MC1_0137: DNA-directed RNA polymerase, alpha subunit [K03040; EC 2.7.7.6]
  GY4MC1_0102: DNA-directed RNA polymerase, beta subunit [K03043; EC 2.7.7.6]
  GY4MC1_0103: DNA-directed RNA polymerase, beta' subunit [K03046; EC 2.7.7.6]
  GY4MC1_2740: DNA-directed RNA polymerase, omega subunit [K03060; EC 2.7.7.6]

Name of this pathway: RNA polymerase - Geobacillus sp. Y4.1MC1
KEGG pathway gmc03020
Class: Genetic Information Processing > Transcription
